Sulfur metabolism in Methylobacterium sp. (strain 4-46)
Subsystem of Path2Models BMID000000141807, a genome-scale metabolic model of Methylobacterium sp. (strain 4-46). It holds 14 reactions and 28 genes.
The model assigns no subsystems; reactions are grouped by the KEGG pathway of their KEGG reaction, so a group may be only a fragment of its pathway. Arrows are two-way because the pipeline did not curate directions.

1. O3-acetyl-L-serine:hydrogen-sulfide 2-amino-2-carboxyethyltransferase (MNXR30965_i), EC 2.5.1.47, 2.5.1.49, 2.5.1.65, 4.2.99.8
   acetate + L-cysteine zwitterion <=> O-acetyl-L-serine zwitterion + hydrogen sulfide  (intracellular)
   Genes: M446_2323 or M446_4466 or MetaCyc_GI2I_4511_MONOMER

2. acetyl-CoA:L-serine O-acetyltransferase (MNXR4808_i), EC 2.3.1.30
   CoA + O-acetyl-L-serine zwitterion <=> acetyl-CoA(4-) + L-serine  (intracellular)
   Genes: M446_2401 or M446_3579 or MetaCyc_GI2I_2413_MONOMER or MetaCyc_GI2I_3611_MONOMER

3. O4-succinyl-L-homoserine:hydrogen sulfide S-(3-amino-3-carboxypropyl)transferase (MNXR32404_i), EC 2.5.1.-, 2.5.1.48, 4.2.99.9
   O-succinyl-L-homoserinate(1-) + hydrogen sulfide <=> homocysteine zwitterion + succinate(2-)  (intracellular)
   Genes: M446_1414 or M446_3453

4. hydrogen-sulfide:NADP+ oxidoreductase (MNXR32737_i), EC 1.8.1.2, 1.8.2.2
   3 H2O + 3 NADP(+) + hydrogen sulfide <=> 3 H(+) + 3 NADPH + HSO(3)(-)  (intracellular)
   Genes: M446_1598 or M446_3748 or M446_5483 or M446_5484 or MetaCyc_GI2I_2452_MONOMER or MetaCyc_GI2I_3784_MONOMER or MetaCyc_GI2I_5548_MONOMER

5. adenosine 3',5'-bisphosphate,sulfite:oxidized-thioredoxin oxidoreductase (3'-phosphoadenosine-5'-phosphosulfate -forming) (MNXR4102_i), EC 1.8.4.8
   H(+) + thioredoxin disulfide + adenosine 3',5'-bisphosphate + HSO(3)(-) <=> thioredoxin + 3'-phosphoadenosine-5'-phosphosulfate  (intracellular)
   Genes: M446_5481 or MetaCyc_GI2I_2452_MONOMER or MetaCyc_GI2I_3784_MONOMER or MetaCyc_GI2I_5548_MONOMER or MetaCyc_GI2I_5545_MONOMER

6. ATP:adenylylsulfate 3'-phosphotransferase (MNXR513_i), EC 2.7.1.25
   H(+) + 3'-phosphoadenosine-5'-phosphosulfate + ADP <=> adenosine 5'-phosphosulfate + ATP  (intracellular)
   Genes: M446_0248 or M446_4841 or MetaCyc_GI2I_249_MONOMER

7. ATP:sulfate adenylyltransferase (MNXR4764_i), EC 2.7.7.4
   H(+) + ATP + sulfate <=> diphosphate(3-) + adenosine 5'-phosphosulfate  (intracellular)
   Genes: M446_5479 or M446_5480 or MetaCyc_GI2I_5544_MONOMER or MetaCyc_GI2I_5543_MONOMER

8. 3'-Phospho-5'-adenylyl sulfate 3'-phosphohydrolase (MNXR966_i), EC 3.1.3.7
   H2O + 3'-phosphoadenosine-5'-phosphosulfate <=> adenosine 5'-phosphosulfate + phosphate  (intracellular)
   Genes: M446_4841 or M446_0248

9. ADP:sulfate adenylyltransferase (MNXR4859_i), EC 2.7.7.5
   H(+) + sulfate + ADP <=> adenosine 5'-phosphosulfate + phosphate  (intracellular)
   Genes: M446_5479 or M446_5480

10. Adenylylsulfate sulfohydrolase (MNXR5457_i), EC 3.6.2.1
   H2O + adenosine 5'-phosphosulfate <=> 2 H(+) + AMP + sulfate  (intracellular)
   Genes: M446_5479 or M446_5480

11. Hydrogen-sulfide:ferredoxin oxidoreductase (MNXR56739_i), EC 1.8.7.1
   8 H(+) + 3 reduced ferredoxin + HSO(3)(-) <=> 3 oxidized ferredoxin + 3 H2O + hydrogen sulfide  (intracellular)
   Genes: M446_1598 or M446_3748 or M446_5483 or M446_5484 or MetaCyc_GI2I_2452_MONOMER or MetaCyc_GI2I_3784_MONOMER or MetaCyc_GI2I_5548_MONOMER

12. hydrogen-sulfide:acceptor oxidoreductase (MNXR56720_i), EC 1.8.99.1
   3 H2O + hydrogen sulfide + an oxidized electron acceptor <=> 6 H(+) + AH2 + HSO(3)(-)  (intracellular)
   Genes: M446_1598 or M446_3748 or M446_5483 or M446_5484 or MetaCyc_GI2I_2452_MONOMER or MetaCyc_GI2I_3784_MONOMER or MetaCyc_GI2I_5548_MONOMER

13. alkanesulfonate, reduced-FMN:oxygen oxidoreductase (MNXR60372_i), EC 1.14.14.5
   2 H(+) + H2O + aldehyde + flavin mononucleotide + HSO(3)(-) <=> FMNH2 + dioxygen + an alkanesulfonate  (intracellular)
   Genes: MetaCyc_GI2I_1605_MONOMER or MetaCyc_GI2I_5077_MONOMER

14. Succinyl-CoA:L-homoserine O-succinyltransferase (MNXR3051_i), EC 2.3.1.46
   CoA + O-succinyl-L-homoserinate(1-) <=> L-homoserine zwitterion + succinyl-CoA(5-)  (intracellular)
   Genes: M446_4320